One subsystem of The Consensus Genome-Scale Metabolic Model of Yeast (hongzhonglu/digital_cell_course), a genome-scale metabolic model of Saccharomyces cerevisiae S288C: 21 reactions and 14 genes.

1. 2-deoxy-D-arabino-heptulosonate 7-phosphate synthetase, EC 2.5.1.54
   D-erythrose 4-phosphate + H2O + phosphoenolpyruvate -> 7-phospho-2-dehydro-3-deoxy-D-arabino-heptonic acid + phosphate  (mitochondrion)
   Genes: ARO3 or ARO4

2. 3-deoxy-D-arabino-heptulosonate 7-phosphate synthetase, EC 2.5.1.54
   D-erythrose 4-phosphate + H2O + phosphoenolpyruvate -> 7-phospho-2-dehydro-3-deoxy-D-arabino-heptonic acid + phosphate  (cytoplasm)
   Genes: ARO4 or ARO3
   Evidence: PMID 2880280

3. 3-dehydroquinate synthase, EC 1.1.1.25, 2.5.1.19, 2.7.1.71, 4.2.1.10, 4.2.3.4
   7-phospho-2-dehydro-3-deoxy-D-arabino-heptonic acid -> 3-dehydroquinate + phosphate  (cytoplasm)
   Genes: ARO1
   Evidence: PMID 6355828

4. 3-dehydroquinate dehydratase, EC 1.1.1.25, 2.5.1.19, 2.7.1.71, 4.2.1.10, 4.2.3.4
   3-dehydroquinate -> 3-dehydroshikimate + H2O  (cytoplasm)
   Genes: ARO1

5. shikimate dehydrogenase, EC 1.1.1.25, 2.5.1.19, 2.7.1.71, 4.2.1.10, 4.2.3.4
   3-dehydroshikimate + H+ + NADPH -> NADP(+) + shikimate  (cytoplasm)
   Genes: ARO1
   Evidence: PMID 6355828

6. prephenate dehydrogenase (NADP), EC 1.3.1.13
   NADP(+) + prephenate -> 3-(4-hydroxyphenyl)pyruvate + CO2 + NADPH  (cytoplasm)
   Genes: TYR1
   Evidence: PMID 2697638

7. tyrosine transaminase, EC 2.6.1.57, 2.6.1.7
   3-(4-hydroxyphenyl)pyruvate + L-alanine <-> L-tyrosine + pyruvate  (cytoplasm)
   Genes: ARO9
   Evidence: PMID 9491082, 9491083

8. phenylalanine transaminase, EC 2.6.1.58, 2.6.1.7
   L-phenylalanine + pyruvate <-> keto-phenylpyruvate + L-alanine  (cytoplasm)
   Genes: ARO9
   Evidence: PMID 9491082, 9491083
   Note: MetaNetX ID curated (PR #220) | KEGG ID curated (PR #220)

9. phenylalanine transaminase, EC 2.6.1.39, 2.6.1.57
   2-oxoglutarate + L-phenylalanine <-> keto-phenylpyruvate + L-glutamate  (cytoplasm)
   Genes: ARO8
   Evidence: PMID 9491082, 9491083
   Note: MetaNetX ID curated (PR #220)

10. tryptophan transaminase, EC 2.6.1.57, 2.6.1.7
   keto-phenylpyruvate + L-tryptophan -> indole-3-pyruvate + L-phenylalanine  (cytoplasm)
   Genes: ARO9
   Evidence: PMID 9491082, 9491083

11. shikimate kinase, EC 1.1.1.25, 2.5.1.19, 2.7.1.71, 4.2.1.10, 4.2.3.4
   ATP + shikimate -> 3-phosphoshikimic acid + ADP + H+  (cytoplasm)
   Genes: ARO1
   Evidence: PMID 6355828

12. 3-phosphoshikimate 1-carboxyvinyltransferase, EC 1.1.1.25, 2.5.1.19, 2.7.1.71, 4.2.1.10, 4.2.3.4
   3-phosphoshikimic acid + phosphoenolpyruvate -> 5-O-(1-carboxyvinyl)-3-phosphoshikimic acid + phosphate  (cytoplasm)
   Genes: ARO1
   Evidence: PMID 6355828

13. chorismate synthase, EC 4.2.3.5
   5-O-(1-carboxyvinyl)-3-phosphoshikimic acid -> chorismate + phosphate  (cytoplasm)
   Genes: ARO2
   Evidence: PMID 8971708

14. anthranilate synthase, EC 4.1.3.27
   chorismate + L-glutamine -> anthranilate + H+ + L-glutamate + pyruvate  (cytoplasm)
   Genes: TRP2 and TRP3
   Evidence: PMID 8001582

15. anthranilate phosphoribosyltransferase, EC 2.4.2.18
   anthranilate + PRPP -> diphosphate + N-(5-phospho-beta-D-ribosyl)anthranilate  (cytoplasm)
   Genes: TRP4

16. phosphoribosylanthranilate isomerase, EC 5.3.1.24
   N-(5-phospho-beta-D-ribosyl)anthranilate -> 1-(2-carboxyphenylamino)-1-deoxy-D-ribulose 5-phosphate  (cytoplasm)
   Genes: TRP1
   Evidence: PMID 348687

17. indole-3-glycerol-phosphate synthase, EC 4.1.1.48, 4.1.3.27
   1-(2-carboxyphenylamino)-1-deoxy-D-ribulose 5-phosphate + H+ -> 1-C-(indol-3-yl)glycerol 3-phosphate + CO2 + H2O  (cytoplasm)
   Genes: TRP3
   Evidence: PMID 6323449

18. tryptophan synthase (indoleglycerol phosphate), EC 4.2.1.20
   1-C-(indol-3-yl)glycerol 3-phosphate + L-serine -> glyceraldehyde 3-phosphate + H2O + L-tryptophan  (cytoplasm)
   Genes: TRP5
   Evidence: PMID 6342605

19. tryptophan transaminase, EC 2.6.1.39, 2.6.1.57
   2-oxoglutarate + L-tryptophan -> indole-3-pyruvate + L-glutamate  (cytoplasm)
   Genes: ARO8
   Evidence: PMID 9491082, 9491083

20. chorismate mutase, EC 5.4.99.5
   chorismate -> prephenate  (cytoplasm)
   Genes: ARO7
   Evidence: PMID 3027508

21. prephenate dehydratase, EC 4.2.1.51
   H+ + prephenate -> CO2 + H2O + keto-phenylpyruvate  (cytoplasm)
   Genes: PHA2
   Evidence: PMID 7502583
   Note: MetaNetX ID curated (PR #220)

Genes: ARO3, ARO4, ARO1, TRP4, TRP2, TRP3, ARO7, ARO2, ARO8, TRP1, PHA2, TYR1, TRP5, ARO9

Subsystem: Phenylalanine, tyrosine and tryptophan biosynthesis